Generated by homology with MetaCyc database (JunGeng/Microbiota-D3): Bifidobacterium shunt
Organism: Ruminococcus champanellensis 18P13 = JCM 17042
12 reactions and 14 genes.

1. L-lactate dehydrogenase, EC 1.1.1.27
   (S)-lactate + NAD+ <=> NADH + H+ + pyruvate  (system)
   Genes: RUM_RS05245 or RUM_RS09985

2. glucokinase;alpha-D-glucopyranose 6-kinase;ATP:D-glucose 6-phosphotransferase;hexokinase, EC 2.7.1.1, 2.7.1.2
   ATP + D-Glucose => ADP + D-glucose-6-phosphate + H+  (system)
   Genes: RUM_RS01540

3. phosphohexose isomerase;phosphoglucose isomerase;glucose-6-phosphate isomerase;Glucose-6-phosphate isomerase;glucose 6-phosphate isomerase, EC 5.3.1.9
   D-glucose-6-phosphate <=> beta-D-fructofuranose 6-phosphate  (system)
   Genes: RUM_RS02320

4. glyceraldehyde-3-phosphate dehydrogenase;NAD-dependent glyceraldehyde-3-phosphate dehydrogenase;NAD+-dependent glyceraldehyde-3-phosphate dehydrogenase;glyceraldehyde 3-phosphate dehydrogenase, EC 1.2.1.12
   D-glyceraldehyde 3-phosphate + NAD+ + phosphate <=> 3-phospho-D-glyceroyl-phosphate + NADH + H+  (system)
   Genes: gap

5. phosphoglycerate kinase;3-phosphoglycerate kinase, EC 2.7.2.3
   ATP + 3-phospho-D-glycerate <=> ADP + 3-phospho-D-glyceroyl-phosphate  (system)
   Genes: RUM_RS09135

6. acetate kinase, EC 2.7.2.1
   acetate + ATP <=> acetyl phosphate + ADP  (system)
   Genes: RUM_RS00965

7. 2,3-bisphosphoglycerate-independent phosphoglycerate mutase;2,3-bisphosphoglycerate-dependent phosphoglycerate mutase;cofactor-independent phosphoglycerate mutase, EC 5.4.2.12
   2-phospho-D-glycerate <=> 3-phospho-D-glycerate  (system)
   Genes: gpmI or RUM_RS08150

8. enolase;phosphoglycerate enolase;phosphopyruvate hydratase, EC 4.2.1.11
   2-phospho-D-glycerate <=> phosphoenolpyruvate + H2O  (system)
   Genes: eno

9. pyruvate kinase, EC 2.7.1.40
   ADP + phosphoenolpyruvate + H+ => ATP + pyruvate  (system)
   Genes: pyk

10. transketolase;sedoheptulose-7-phosphate:D-glyceraldehyde-3-phosphate glycoaldehyde transferase, EC 2.2.1.1
   Sedoheptulose7-phosphate + D-glyceraldehyde 3-phosphate <=> ribose-5-phosphate + D-xylulose 5-phosphate  (system)
   Genes: RUM_RS04330

11. ribose-5-phosphate isomerase;ribose-5-phosphate isomerase A;ribose 5-phosphate isomerase, EC 5.3.1.6
   ribose-5-phosphate <=> D-ribulose 5-phosphate  (system)
   Genes: rpiB

12. ribulose-phosphate 3-epimerase;ribulose phosphate 3-epimerase;pentose-5-phosphate 3-epimerase, EC 5.1.3.1
   D-ribulose 5-phosphate <=> D-xylulose 5-phosphate  (system)
   Genes: rpe